One subsystem of Path2Models BMID000000142390, a genome-scale metabolic model of Escherichia coli str. K-12 substr. MDS42: 12 reactions and 13 genes.
The model assigns no subsystems; reactions are grouped by the KEGG pathway of their KEGG reaction, so a group may be only a fragment of its pathway. Arrows are two-way because the pipeline did not curate directions.

1. ATP:(R)-glycerate 3-phosphotransferase, EC 2.7.1.31
   H(+) + 3-phospho-D-glycerate + ADP ⇌ D-glycerate + ATP  (intracellular)
   Genes: ECMDS42_0407 or ECMDS42_2591

2. ATP:glycerone phosphotransferase, EC 2.7.1.29
   H(+) + ADP + glycerone phosphate ⇌ ATP + glycerone  (intracellular)
   Genes: ECMDS42_0986 or ECMDS42_0987

3. glycerol:NAD+ 2-oxidoreductase, EC 1.1.1.1, 1.1.1.14, 1.1.1.287, 1.1.1.6, 1.1.99.22
   H(+) + NADH(2-) + glycerone ⇌ NAD(+) + alditol  (intracellular)
   Genes: ECMDS42_3383

4. ATP:glycerol 3-phosphotransferase, EC 2.7.1.30
   H(+) + sn-glycerol 3-phosphate(2-) + ADP ⇌ ATP + alditol  (intracellular)
   Genes: ECMDS42_3364

5. glycerol:NADP+ 2-oxidoreductase (glycerone-forming), EC 1.1.1.-, 1.1.1.156
   H(+) + glycerone + NADPH ⇌ NADP(+) + alditol  (intracellular)
   Genes: ECMDS42_3383

6. sn-glycerol-3-phosphate phosphohydrolase, EC 3.1.3.21
   H2O + sn-glycerol 3-phosphate(2-) ⇌ alditol + phosphate  (intracellular)
   Genes: ECMDS42_3364

7. Digalactosyl-diacylglycerol galactohydrolase, EC 3.2.1.22
   3-[alpha-D-galactosyl-(1->6)-beta-D-galactosyl]-1,2-diacyl-sn-glycerol + H2O ⇌ D-galactopyranose + 1,2-diacyl-3-beta-D-galactosyl-sn-glycerol  (intracellular)
   Genes: ECMDS42_3558

8. acyl-CoA:1-acyl-sn-glycerol-3-phosphate 2-O-acyltransferase, EC 2.3.1.51
   a 1,2-diacylglycerol-3-phosphate + CoA ⇌ 1-acyl-sn-glycerol 3-phosphate + acyl-CoA  (intracellular)
   Genes: ECMDS42_2493

9. acyl-CoA:sn-glycerol-3-phosphate 1-O-acyltransferase, EC 2.3.1.15
   CoA + 1-acyl-sn-glycerol 3-phosphate ⇌ acyl-CoA + sn-glycerol 3-phosphate(2-)  (intracellular)
   Genes: ECMDS42_0911 or ECMDS42_2528 or ECMDS42_3479

10. Phosphatidylglycerol:membrane-derived-oligosaccharide-D-glucose glycerophosphotransferase, EC 2.7.8.20
   Diglucosyl-diacylglycerol + sn-glycerol 3-phosphate(2-) ⇌ Glycerophosphoglycoglycerolipid + 1,2-diacyl-sn-glycerol  (intracellular)
   Genes: ECMDS42_3714

11. ATP:1,2-diacylglycerol 3-phosphotransferase, EC 2.7.1.107
   H(+) + a 1,2-diacylglycerol-3-phosphate + ADP ⇌ ATP + 1,2-diacyl-sn-glycerol  (intracellular)
   Genes: ECMDS42_3480

12. 1,2-diacyl-sn-glycerol 3-phosphate phosphohydrolase, EC 3.1.3.4, 3.1.3.81
   1,2-diacyl-sn-glycerol + phosphate ⇌ a 1,2-diacylglycerol-3-phosphate + H2O  (intracellular)
   Genes: ECMDS42_3480

Subsystem: Glycerolipid metabolism